One subsystem of 1798542.0 (lanl/friendlyNets), a genome-scale metabolic model of Candidatus Kerfeldbacteria bacterium RIFCSPHIGHO2_12_FULL_48_17: 5 reactions and 5 genes.
The model file names no subsystems; reactions are grouped by the subsystem or pathway that their identifiers have in BiGG, VMH, KEGG or MetaCyc, so a group may be only a fragment of its pathway.

reaction | equation | compartment | EC | gene rule | PMID
sedoheptulose-7-phosphate:D-glyceraldehyde-3-phosphate glyceronetransferase | D-fructose-6-phosphate + D-Erythrose4-phosphate -> Glyceraldehyde3-phosphate + Sedoheptulose7-phosphate | cytosol | 2.2.1.2 | - | -
Sedoheptulose-7-phosphate:D-glyceraldehyde-3-phosphate glycolaldehyde transferase | Sedoheptulose7-phosphate + Glyceraldehyde3-phosphate <-> ribose-5-phosphate + D-Xylulose5-phosphate | cytosol | 2.2.1.1 | OGY83784.1 or OGY83783.1 | -
D-ribose-5-phosphate aldose-ketose-isomerase | ribose-5-phosphate <-> D-Ribulose5-phosphate | cytosol | 5.3.1.6 | OGY83713.1 | -
D-Ribulose-5-phosphate 3-epimerase | D-Ribulose5-phosphate <-> D-Xylulose5-phosphate | cytosol | 5.1.3.1 | OGY83714.1 | -
ATP:D-ribose-5-phosphate diphosphotransferase | ATP + ribose-5-phosphate <-> PRPP + AMP + H+ | cytosol | 2.7.6.1 | OGY81394.1 | -

Genes: OGY83713.1, OGY83714.1, OGY81394.1, OGY83784.1, OGY83783.1

Subsystem: Pentose phosphate pathway